iJN739 (federatedcloud/DouglasMetabolicModels): Lysine Biosynthesis
Organism: an organism or community that the file does not name
13 reactions and 13 genes.

- ATP + L_Aspartate -> ADP + 4 Phospho L aspartate in the cytoplasm. aspartate kinase irreversible, encoded by Pput_1442. PMID 18793442.
- H + Nicotinamide adenine dinucleotide phosphate reduced + 4 Phospho L aspartate -> NADP+ + Phosphate + L Aspartate 4 semialdehyde in the cytoplasm. aspartate semialdehyde dehydrogenase irreversible, encoded by Pput_3770. PMID 18793442.
- Pyruvate + L Aspartate 4 semialdehyde -> H + 2 H2O + 2 3 Dihydrodipicolinate in the cytoplasm. dihydrodipicolinate synthase, encoded by Pput_1267. PMID 18793442.
- H + Nicotinamide adenine dinucleotide phosphate reduced + 2 3 Dihydrodipicolinate -> NADP+ + 2 3 4 5 Tetrahydrodipicolinate in the cytoplasm. dihydrodipicolinate reductase NADPH (EC 1.3.1.26), encoded by Pput_4591. PMID 18793442.
- H2O + Succinyl_CoA + 2 3 4 5 Tetrahydrodipicolinate -> Coenzyme_A + N Succinyl 2 L amino 6 oxoheptanedioate in the cytoplasm. tetrahydrodipicolinate succinylase (EC 2.3.1.117), encoded by Pput_4194. PMID 18793442.
- 2_Oxoglutarate + N Succinyl LL 2 6 diaminoheptanedioate <-> L_Glutamate + N Succinyl 2 L amino 6 oxoheptanedioate in the cytoplasm. succinyldiaminopimelate transaminase (EC 2.6.1.17), encoded by Pput_4189. PMID 18793442.
- NAD+ + L_Homoserine <-> H + Nicotinamide adenine dinucleotide reduced + L Aspartate 4 semialdehyde in the cytoplasm. homoserine dehydrogenase NADH, encoded by Pput_4251. PMID 18793442.
- H2O + N Succinyl LL 2 6 diaminoheptanedioate -> Succinate + LL 2 6 Diaminoheptanedioate in the cytoplasm. succinyl diaminopimelate desuccinylase (EC 3.5.1.18), encoded by Pput_4199. PMID 18793442.
- LL 2 6 Diaminoheptanedioate <-> meso 2 6 Diaminoheptanedioate in the cytoplasm. diaminopimelate epimerase (EC 5.1.1.7), encoded by Pput_2751 or Pput_5137. PMID 18793442.
- H + meso 2 6 Diaminoheptanedioate -> CO2 + L_Lysine in the cytoplasm. diaminopimelate decarboxylase (EC 4.1.1.20), encoded by Pput_3663 or Pput_5136. PMID 18793442.
- ATP + L_Lysine + tRNA Lys -> AMP + Diphosphate + L Lysine tRNA Lys in the cytoplasm. Lysyl tRNA synthetase (EC 6.1.1.6), encoded by Pput_4226. PMID 18793442.
- 2_Oxoglutarate + 1,5-Diaminopentane -> H + H2O + L_Glutamate + Piperideine in the cytoplasm. Cadaverine aminotranferase, no gene assigned.
- 2 H2O + NAD+ + Piperideine -> H + Nicotinamide adenine dinucleotide reduced + 5_Aminopentanoate in the cytoplasm. Piperideine dehydrogenase (EC 1.5.1), no gene assigned.

Genes: Pput_3770, Pput_1442, Pput_3663, Pput_5136, Pput_2751, Pput_5137, Pput_4591, Pput_1267, Pput_4251, Pput_4226, Pput_4199, Pput_4189, Pput_4194